Path2Models BMID000000142838: Fructose and mannose metabolism
Organism: Neisseria meningitidis serogroup A (strain WUE 2594)
7 reactions and 4 genes.
The model assigns no subsystems; reactions are grouped by the KEGG pathway of their KEGG reaction, so a group may be only a fragment of its pathway. Arrows are two-way because the pipeline did not curate directions.

- D-fructofuranose 1,6-bisphosphate(4-) <=> D-glyceraldehyde 3-phosphate + glycerone phosphate in the intracellular. D-fructose-1,6-bisphosphate D-glyceraldehyde-3-phosphate-lyase (glycerone-phosphate-forming) (EC 4.1.2.13), encoded by NMAA_0281.
- glycerone phosphate <=> D-glyceraldehyde 3-phosphate in the intracellular. D-glyceraldehyde-3-phosphate aldose-ketose-isomerase (EC 5.3.1.1), encoded by NMAA_0265.
- D-glyceraldehyde + glycerone phosphate <=> D-fructofuranose 1-phosphate(2-) in the intracellular. D-Fructose 1-phosphate D-glyceraldehyde-3-phosphate-lyase (EC 4.1.2.13), encoded by NMAA_0281.
- H2O + D-fructofuranose 1,6-bisphosphate(4-) <=> beta-D-fructofuranose 6-phosphate(2-) + phosphate in the intracellular. D-Fructose-1,6-bisphosphate 1-phosphohydrolase (EC 3.1.3.11), encoded by NMAA_0826.
- H(+) + D-fructofuranose 1,6-bisphosphate(4-) + ADP <=> ATP + beta-D-fructofuranose 6-phosphate(2-) in the intracellular. ATP:D-fructose-6-phosphate 1-phosphotransferase (EC 2.7.1.11), encoded by NMAA_0826.
- H(+) + D-fructofuranose 1,6-bisphosphate(4-) + phosphate <=> diphosphate(3-) + beta-D-fructofuranose 6-phosphate(2-) in the intracellular. diphosphate:D-fructose-6-phosphate 1-phosphotransferase (EC 2.7.1.90), encoded by NMAA_0826.
- alpha-D-mannose 1-phosphate(2-) <=> D-mannopyranose 6-phosphate(2-) in the intracellular. D-mannose 6-phosphate 1,6-phosphomutase (EC 5.4.2.8), encoded by NMAA_0620.